# Biosynthesis of cofactors - Bordetella pertussis B1917 (part 1 of 2)
KEGG pathway bpet01240
Organism: Bordetella pertussis B1917 (Prokaryotes > Bacteria > Betaproteobacteria > Bordetella)
Projected from a reference pathway through KEGG orthologs, so not all of it need apply to this organism.
Class: Pathway map

Heme biosynthesis, plants and bacteria, glutamate => heme (module M00121, complete in this genome)
Step 1: L-Glutamate => L-Glutamyl-tRNA(Glu). tRNA(Glu) + L-Glutamate + ATP <=> L-Glutamyl-tRNA(Glu) + Diphosphate + AMP (R05578, EC 6.1.1.17). Catalysed by glutamyl-tRNA synthetase: gltX (B1917_0856).
Step 2: L-Glutamyl-tRNA(Glu) => (S)-4-Amino-5-oxopentanoate. L-Glutamyl-tRNA(Glu) + NADPH + H+ <=> (S)-4-Amino-5-oxopentanoate + tRNA(Glu) + NADP+ (R04109, EC 1.2.1.70). Catalysed by glutamyl-tRNA reductase: hemA (B1917_0463).
Step 3: (S)-4-Amino-5-oxopentanoate => 5-Aminolevulinate. 5-Aminolevulinate <=> (S)-4-Amino-5-oxopentanoate (R02272, EC 5.4.3.8). Catalysed by glutamate-1-semialdehyde 2,1-aminomutase: hemL (B1917_0317).
Step 4: 5-Aminolevulinate => Porphobilinogen. 2 5-Aminolevulinate <=> Porphobilinogen + 2 H2O (R00036, EC 4.2.1.24). Catalysed by porphobilinogen synthase: hemB (B1917_3659).
Step 5: Porphobilinogen => Hydroxymethylbilane. 4 Porphobilinogen + H2O <=> Hydroxymethylbilane + 4 Ammonia (R00084, EC 2.5.1.61). Catalysed by hydroxymethylbilane synthase: hemC (B1917_1319).
Step 6: Hydroxymethylbilane => Uroporphyrinogen III. Hydroxymethylbilane <=> Uroporphyrinogen III + H2O (R03165, EC 4.2.1.75). Catalysed by uroporphyrinogen-III synthase: B1917_1320.
Step 7: Uroporphyrinogen III => Coproporphyrinogen III. Uroporphyrinogen III <=> Coproporphyrinogen III + 4 CO2 (R03197, EC 4.1.1.37). Catalysed by uroporphyrinogen decarboxylase: hemE (B1917_0533).
Step 8: Coproporphyrinogen III => Protoporphyrinogen IX. Coproporphyrinogen III + Oxygen <=> Protoporphyrinogen IX + 2 CO2 + 2 H2O (R03220, EC 1.3.3.3). Catalysed by coproporphyrinogen III oxidase: hemF (B1917_2218).
Step 9: Protoporphyrinogen IX => Protoporphyrin. Protoporphyrinogen IX + 3 Acceptor <=> Protoporphyrin + 3 Reduced acceptor (R12605, EC 1.3.99.-). Catalysed by protoporphyrinogen IX oxidase: B1917_2283, B1917_3837.
Step 10: Protoporphyrin => Heme. Protoporphyrin + Fe2+ <=> Heme + 2 H+ (R00310, EC 4.98.1.1). Catalysed by protoporphyrin/coproporphyrin ferrochelatase: hemH (B1917_1357).

Pimeloyl-ACP biosynthesis, BioC-BioH pathway, malonyl-ACP => pimeloyl-ACP (module M00572, complete in this genome)
Step 1: Malonyl-[acyl-carrier protein] => Malonyl-[acp] methyl ester. S-Adenosyl-L-methionine + Malonyl-[acyl-carrier protein] <=> S-Adenosyl-L-homocysteine + Malonyl-[acp] methyl ester (R09543, EC 2.1.1.197). Catalysed by malonyl-CoA O-methyltransferase: B1917_3457.
Step 2: Malonyl-[acp] methyl ester => 3-Ketoglutaryl-[acp] methyl ester. Malonyl-[acp] methyl ester + Malonyl-[acyl-carrier protein] <=> 3-Ketoglutaryl-[acp] methyl ester + CO2 + Acyl-carrier protein (R10115, EC 2.3.1.179). Catalysed by 3-oxoacyl-[acyl-carrier-protein] synthase II: fabF (B1917_2351).
Step 3: 3-Ketoglutaryl-[acp] methyl ester => 3-Hydroxyglutaryl-[acp] methyl ester. 3-Ketoglutaryl-[acp] methyl ester + NADPH + H+ <=> 3-Hydroxyglutaryl-[acp] methyl ester + NADP+ (R10116, EC 1.1.1.100). Catalysed by 3-oxoacyl-[acyl-carrier protein] reductase: B1917_0215, B1917_0824, B1917_0958, B1917_1011, fabG (B1917_1302), B1917_1590, B1917_1593, fabG (B1917_1594), fabG (B1917_2048), fabG (B1917_2353), B1917_2633, B1917_2715, fabG (B1917_2719), B1917_2979, fabG (B1917_3025), fabG (B1917_3051), fabG (B1917_3599).
Step 4: 3-Hydroxyglutaryl-[acp] methyl ester => Enoylglutaryl-[acp] methyl ester. 3-Hydroxyglutaryl-[acp] methyl ester <=> Enoylglutaryl-[acp] methyl ester + H2O (R10117, EC 4.2.1.59). Catalysed by 3-hydroxyacyl-[acyl-carrier-protein] dehydratase: fabZ (B1917_2428).
Step 5: Enoylglutaryl-[acp] methyl ester => Glutaryl-[acp] methyl ester. Enoylglutaryl-[acp] methyl ester + NADPH + H+ <=> Glutaryl-[acp] methyl ester + NADP+ (R10118, EC 1.3.1.10). Catalysed by enoyl-[acyl-carrier protein] reductase I: fabI (B1917_0608), fabI (B1917_2845).
Step 6: Glutaryl-[acp] methyl ester => 3-Ketopimeloyl-[acp] methyl ester. Glutaryl-[acp] methyl ester + Malonyl-[acyl-carrier protein] <=> 3-Ketopimeloyl-[acp] methyl ester + CO2 + Acyl-carrier protein (R10119, EC 2.3.1.179). Catalysed by 3-oxoacyl-[acyl-carrier-protein] synthase II: fabF.
Step 7: 3-Ketopimeloyl-[acp] methyl ester => 3-Hydroxypimeloyl-[acp] methyl ester. 3-Ketopimeloyl-[acp] methyl ester + NADPH + H+ <=> 3-Hydroxypimeloyl-[acp] methyl ester + NADP+ (R10120, EC 1.1.1.100). Catalysed by 3-oxoacyl-[acyl-carrier protein] reductase: B1917_0215, B1917_0824, B1917_0958, B1917_1011, fabG, B1917_1590, B1917_1593, B1917_2633, B1917_2715, B1917_2979.
Step 8: 3-Hydroxypimeloyl-[acp] methyl ester => Enoylpimeloyl-[acp] methyl ester. 3-Hydroxypimeloyl-[acp] methyl ester <=> Enoylpimeloyl-[acp] methyl ester + H2O (R10121, EC 4.2.1.59). Catalysed by 3-hydroxyacyl-[acyl-carrier-protein] dehydratase: fabZ.
Step 9: Enoylpimeloyl-[acp] methyl ester => Pimeloyl-[acyl-carrier protein] methyl ester. Enoylpimeloyl-[acp] methyl ester + NADPH + H+ <=> Pimeloyl-[acyl-carrier protein] methyl ester + NADP+ (R10122, EC 1.3.1.10). Catalysed by enoyl-[acyl-carrier protein] reductase I: fabI.
Step 10: Pimeloyl-[acyl-carrier protein] methyl ester => Pimeloyl-[acyl-carrier protein]. Pimeloyl-[acyl-carrier protein] methyl ester + H2O <=> Pimeloyl-[acyl-carrier protein] + Methanol (R09725, EC 3.1.1.85). Catalysed by pimeloyl-[acyl-carrier protein] methyl ester esterase: B1917_1944.

Ubiquinone biosynthesis, prokaryotes, chorismate (+ polyprenyl-PP) => ubiquinol (module M00117, complete in this genome)
Step 1: Chorismate <=> 4-Hydroxybenzoate. 4-Hydroxybenzoate + Pyruvate <=> Chorismate (R01302, EC 4.1.3.40). Catalysed by chorismate lyase: B1917_2866.
Step 2: 4-Hydroxybenzoate + all-trans-Polyprenyl diphosphate => 4-Hydroxy-3-polyprenylbenzoate. all-trans-Polyprenyl diphosphate + 4-Hydroxybenzoate <=> 4-Hydroxy-3-polyprenylbenzoate + Diphosphate (R05000, EC 2.5.1.39). Catalysed by 4-hydroxybenzoate polyprenyltransferase: ubiA (B1917_3695).
Step 3: 4-Hydroxy-3-polyprenylbenzoate => 2-Polyprenylphenol. 2-Polyprenylphenol + CO2 <=> 4-Hydroxy-3-polyprenylbenzoate (R04985, EC 4.1.1.98). Catalysed by 4-hydroxy-3-polyprenylbenzoate decarboxylase: ubiD (B1917_2787); flavin prenyltransferase: B1917_0467.
Step 4: 2-Polyprenylphenol => 2-Polyprenyl-6-hydroxyphenol. 2-Polyprenylphenol + NADPH + H+ + Oxygen <=> 2-Polyprenyl-6-hydroxyphenol + NADP+ + H2O (R08768, EC 1.14.13.240). Catalysed by 2-polyprenylphenol 6-hydroxylase: B1917_0554.
Step 5: 2-Polyprenyl-6-hydroxyphenol => 2-Polyprenyl-6-methoxyphenol. 2-Polyprenyl-6-hydroxyphenol + S-Adenosyl-L-methionine <=> 2-Polyprenyl-6-methoxyphenol + S-Adenosyl-L-homocysteine (R08769, EC 2.1.1.222). Catalysed by 2-polyprenyl-6-hydroxyphenyl methylase / 3-demethylubiquinone-9 3-methyltransferase: ubiG (B1917_2905).
Step 6: 2-Polyprenyl-6-methoxyphenol => 2-Methoxy-6-all-trans-polyprenyl-1,4-benzoquinol. 2-Polyprenyl-6-methoxyphenol + Oxygen <=> 2-Methoxy-6-all-trans-polyprenyl-1,4-benzoquinol + H2O (R12658, EC 1.14.13.-). Catalysed by 2-octaprenyl-6-methoxyphenol hydroxylase: B1917_3195.
Step 7: 2-Methoxy-6-all-trans-polyprenyl-1,4-benzoquinol => 5-Methoxy-2-methyl-3-(all-trans-polyprenyl)benzene-1,4-diol. S-Adenosyl-L-methionine + 2-Methoxy-6-all-trans-polyprenyl-1,4-benzoquinol <=> S-Adenosyl-L-homocysteine + 5-Methoxy-2-methyl-3-(all-trans-polyprenyl)benzene-1,4-diol (R09737, EC 2.1.1.201). Catalysed by demethylmenaquinone methyltransferase / 2-methoxy-6-polyprenyl-1,4-benzoquinol methylase: ubiE (B1917_0165).
Step 8: 5-Methoxy-2-methyl-3-(all-trans-polyprenyl)benzene-1,4-diol => 3-Demethylubiquinol. 5-Methoxy-2-methyl-3-(all-trans-polyprenyl)benzene-1,4-diol + Reduced acceptor + Oxygen <=> 3-Demethylubiquinol + Acceptor + H2O (R12067, EC 1.14.99.60). Catalysed by 3-demethoxyubiquinol 3-hydroxylase: B1917_0670.
Step 9: 3-Demethylubiquinol => Ubiquinol. S-Adenosyl-L-methionine + 3-Demethylubiquinol <=> S-Adenosyl-L-homocysteine + Ubiquinol (R12657, EC 2.1.1.64). Catalysed by 2-polyprenyl-6-hydroxyphenyl methylase / 3-demethylubiquinone-9 3-methyltransferase: ubiG.

Siroheme biosynthesis, glutamyl-tRNA => siroheme (module M00846, complete in this genome)
Step 1: L-Glutamyl-tRNA(Glu) => (S)-4-Amino-5-oxopentanoate. Reaction R04109 (hemA), as in step 2 of module M00121.
Step 2: (S)-4-Amino-5-oxopentanoate => 5-Aminolevulinate. Reaction R02272 (hemL), as in step 3 of module M00121.
Step 3: 5-Aminolevulinate => Porphobilinogen. Reaction R00036 (hemB), as in step 4 of module M00121.
Step 4: Porphobilinogen => Hydroxymethylbilane. Reaction R00084 (hemC), as in step 5 of module M00121.
Step 5: Hydroxymethylbilane => Uroporphyrinogen III. Reaction R03165 (B1917_1320), as in step 6 of module M00121.
Step 6: Uroporphyrinogen III => Precorrin 2. 2 S-Adenosyl-L-methionine + Uroporphyrinogen III <=> 2 S-Adenosyl-L-homocysteine + Precorrin 2 (R03194, EC 2.1.1.107). Catalysed by uroporphyrin-III C-methyltransferase / precorrin-2 dehydrogenase / sirohydrochlorin ferrochelatase: cysG (B1917_2792); uroporphyrin-III C-methyltransferase: B1917_1321.
Step 7: Precorrin 2 => Sirohydrochlorin. Precorrin 2 + NAD+ <=> Sirohydrochlorin + NADH + H+ (R03947, EC 1.3.1.76). Catalysed by uroporphyrin-III C-methyltransferase / precorrin-2 dehydrogenase / sirohydrochlorin ferrochelatase: cysG.
Step 8: Sirohydrochlorin => Siroheme. Siroheme + 2 H+ <=> Fe2+ + Sirohydrochlorin (R02864, EC 4.99.1.4). Catalysed by uroporphyrin-III C-methyltransferase / precorrin-2 dehydrogenase / sirohydrochlorin ferrochelatase: cysG.

Pyrimidine ribonucleotide biosynthesis, UMP => UDP/UTP,CDP/CTP (module M00052, complete in this genome)
Step 1: UMP <=> UDP. ATP + UMP <=> ADP + UDP (R00158, EC 2.7.4.22). Catalysed by uridylate kinase: pyrH (B1917_2437).
Step 2: UDP <=> UTP. ATP + UDP <=> ADP + UTP (R00156, EC 2.7.4.6). Catalysed by nucleoside-diphosphate kinase: ndk (B1917_1985).
Step 3: UTP => CTP. ATP + UTP + Ammonia <=> ADP + Orthophosphate + CTP (R00571, EC 6.3.4.2). Catalysed by CTP synthase: pyrG (B1917_2300). Alternatively: ATP + UTP + L-Glutamine + H2O <=> ADP + Orthophosphate + CTP + L-Glutamate (R00573, EC 6.3.4.2). Catalysed by CTP synthase: pyrG.
Step 4: CTP <=> CDP. ATP + CDP <=> ADP + CTP (R00570, EC 2.7.4.6). Catalysed by nucleoside-diphosphate kinase: ndk.

Pantothenate biosynthesis, valine/L-aspartate => pantothenate (module M00119, complete in this genome)
Step 1: L-Valine <=> 3-Methyl-2-oxobutanoic acid. L-Valine + 2-Oxoglutarate <=> 3-Methyl-2-oxobutanoic acid + L-Glutamate (R01214, EC 2.6.1.42). Catalysed by branched-chain amino acid aminotransferase: ilvE (B1917_3209), B1917_3351.
Step 2: 3-Methyl-2-oxobutanoic acid => 2-Dehydropantoate. 5,10-Methylenetetrahydrofolate + 3-Methyl-2-oxobutanoic acid + H2O <=> Tetrahydrofolate + 2-Dehydropantoate (R01226, EC 2.1.2.11). Catalysed by 3-methyl-2-oxobutanoate hydroxymethyltransferase: panB (B1917_1001).
Step 3: 2-Dehydropantoate => (R)-Pantoate. (R)-Pantoate + NADP+ <=> 2-Dehydropantoate + NADPH + H+ (R02472, EC 1.1.1.169). Catalysed by 2-dehydropantoate 2-reductase: B1917_2496.
Step 4: New starting compound: L-Aspartate => beta-Alanine. L-Aspartate <=> beta-Alanine + CO2 (R00489, EC 4.1.1.11). Catalysed by aspartate 1-decarboxylase: panD (B1917_2019).
Step 5: (R)-Pantoate + beta-Alanine => Pantothenate. ATP + (R)-Pantoate + beta-Alanine <=> AMP + Diphosphate + Pantothenate (R02473, EC 6.3.2.1). Catalysed by pantoate--beta-alanine ligase: panC (B1917_3832).

Coenzyme A biosynthesis, pantothenate => CoA (module M00120, complete in this genome)
Step 1: Pantothenate => D-4'-Phosphopantothenate. ATP + Pantothenate <=> ADP + D-4'-Phosphopantothenate (R03018, EC 2.7.1.33). Catalysed by type III pantothenate kinase: baf (B1917_0100).
Step 2: D-4'-Phosphopantothenate => (R)-4'-Phosphopantothenoyl-L-cysteine. CTP + D-4'-Phosphopantothenate + L-Cysteine <=> CMP + Diphosphate + (R)-4'-Phosphopantothenoyl-L-cysteine (R04231, EC 6.3.2.5). Catalysed by phosphopantothenoylcysteine decarboxylase / phosphopantothenate---cysteine ligase: dfp (B1917_2084).
Step 3: (R)-4'-Phosphopantothenoyl-L-cysteine => Pantetheine 4'-phosphate. (R)-4'-Phosphopantothenoyl-L-cysteine <=> Pantetheine 4'-phosphate + CO2 (R03269, EC 4.1.1.36). Catalysed by phosphopantothenoylcysteine decarboxylase / phosphopantothenate---cysteine ligase: dfp.
Step 4: Pantetheine 4'-phosphate => Dephospho-CoA. ATP + Pantetheine 4'-phosphate <=> Diphosphate + Dephospho-CoA (R03035, EC 2.7.7.3). Catalysed by pantetheine-phosphate adenylyltransferase: coaD (B1917_3252).
Step 5: Dephospho-CoA => CoA. ATP + Dephospho-CoA <=> ADP + CoA (R00130, EC 2.7.1.24). Catalysed by dephospho-CoA kinase: coaE (B1917_3828).

Biotin biosynthesis, pimeloyl-ACP/CoA => biotin (module M00123, complete in this genome)
Step 1: Pimeloyl-[acyl-carrier protein] => 8-Amino-7-oxononanoate. Pimeloyl-[acyl-carrier protein] + L-Alanine <=> 8-Amino-7-oxononanoate + Acyl-carrier protein + CO2 (R10124, EC 2.3.1.47). Catalysed by 8-amino-7-oxononanoate synthase: B1917_1945.
Step 2: New starting compound: Pimeloyl-CoA => 8-Amino-7-oxononanoate. Pimeloyl-CoA + L-Alanine <=> 8-Amino-7-oxononanoate + CoA + CO2 (R03210, EC 2.3.1.47). Catalysed by 8-amino-7-oxononanoate synthase: B1917_1945.
Step 3: 8-Amino-7-oxononanoate => 7,8-Diaminononanoate. S-Adenosyl-L-methionine + 8-Amino-7-oxononanoate <=> S-Adenosyl-4-methylthio-2-oxobutanoate + 7,8-Diaminononanoate (R03231, EC 2.6.1.62). Catalysed by adenosylmethionine---8-amino-7-oxononanoate aminotransferase: bioA (B1917_1946).
Step 4: 7,8-Diaminononanoate => Dethiobiotin. ATP + 7,8-Diaminononanoate + CO2 <=> ADP + Orthophosphate + Dethiobiotin (R03182, EC 6.3.3.3). Catalysed by dethiobiotin synthetase: B1917_1943.
Step 5: Dethiobiotin => Biotin. Dethiobiotin + Sulfur donor + 2 S-Adenosyl-L-methionine + 2 e- + 2 H+ <=> Biotin + 2 L-Methionine + 2 5'-Deoxyadenosine (R01078, EC 2.8.1.6). Catalysed by biotin synthase: B1917_1133.

Molybdenum cofactor biosynthesis, GTP => molybdenum cofactor (module M00880, complete in this genome)
Step 1: GTP => (8S)-3',8-Cyclo-7,8-dihydroguanosine 5'-triphosphate. GTP + S-Adenosyl-L-methionine + Reduced acceptor <=> (8S)-3',8-Cyclo-7,8-dihydroguanosine 5'-triphosphate + 5'-Deoxyadenosine + L-Methionine + Acceptor (R09394, EC 4.1.99.22). Catalysed by GTP 3',8-cyclase: moaA (B1917_1145).
Step 2: (8S)-3',8-Cyclo-7,8-dihydroguanosine 5'-triphosphate => Precursor Z. (8S)-3',8-Cyclo-7,8-dihydroguanosine 5'-triphosphate + H2O <=> Precursor Z + Diphosphate (R11372, EC 4.6.1.17). Catalysed by cyclic pyranopterin monophosphate synthase: moaC (B1917_1140).
Step 3: Precursor Z => Molybdopterin. Precursor Z + 2 Thiocarboxy-[sulfur-carrier protein] <=> Molybdopterin + 2 Sulfur-carrier protein (R09395, EC 2.8.1.12). Catalysed by molybdopterin synthase catalytic subunit: moaE (B1917_1142).
Step 4: Molybdopterin => Adenylated molybdopterin. ATP + Molybdopterin <=> Diphosphate + Adenylated molybdopterin (R09726, EC 2.7.7.75). Catalysed by molybdopterin adenylyltransferase: moaB (B1917_1143); molybdopterin adenylyltransferase: mogA (B1917_2832).
Step 5: Adenylated molybdopterin => Molybdoenzyme molybdenum cofactor. Adenylated molybdopterin + Molybdate <=> Molybdoenzyme molybdenum cofactor + AMP + H2O (R09735, EC 2.10.1.1). Catalysed by molybdopterin molybdotransferase: moeA (B1917_1144), moeA (B1917_2392).

Adenine ribonucleotide biosynthesis, IMP => ADP,ATP (module M00049, complete in this genome)
Step 1: IMP => N6-(1,2-Dicarboxyethyl)-AMP. GTP + IMP + L-Aspartate <=> GDP + Orthophosphate + N6-(1,2-Dicarboxyethyl)-AMP (R01135, EC 6.3.4.4). Catalysed by adenylosuccinate synthase: purA (B1917_1971).
Step 2: N6-(1,2-Dicarboxyethyl)-AMP => AMP. N6-(1,2-Dicarboxyethyl)-AMP <=> Fumarate + AMP (R01083, EC 4.3.2.2). Catalysed by adenylosuccinate lyase: purB (B1917_0943).
Step 3: AMP => ADP. ATP + AMP <=> 2 ADP (R00127, EC 2.7.4.3). Catalysed by adenylate kinase: adk (B1917_1083).
Step 4: ADP => ATP. ATP + NDP <=> ADP + Nucleoside triphosphate (R00331, EC 2.7.4.6). Catalysed by nucleoside-diphosphate kinase: ndk.

Lipoic acid biosynthesis, plants and bacteria, octanoyl-ACP => dihydrolipoyl-E2/H (module M00881, complete in this genome)
Step 1: Octanoyl-[acp] => [Lipoyl-carrier protein E2]-N6-octanoyl-L-lysine. Octanoyl-[acp] + Lipoyl-carrier protein E2 <=> [Lipoyl-carrier protein E2]-N6-octanoyl-L-lysine + Acyl-carrier protein (R12427, EC 2.3.1.181). Catalysed by lipoyl(octanoyl) transferase: lipB (B1917_0110).
Step 2: [Lipoyl-carrier protein E2]-N6-octanoyl-L-lysine => Enzyme N6-(dihydrolipoyl)lysine. [Lipoyl-carrier protein E2]-N6-octanoyl-L-lysine + [Fe-S] cluster scaffold protein carrying a [4Fe-4S]2+ cluster + 2 S-Adenosyl-L-methionine + 2 Reduced [2Fe-2S] ferredoxin + 8 H+ <=> Enzyme N6-(dihydrolipoyl)lysine + [Fe-S] cluster scaffold protein + 2 Hydrogen sulfide + 4 Fe2+ + 2 L-Methionine + 2 5'-Deoxyadenosine + 2 Oxidized [2Fe-2S] ferredoxin (R12423, EC 2.8.1.8). Catalysed by lipoyl synthase: lipA (B1917_0111).
Step 3: From the substrate of step 1: Octanoyl-[acp] => [Glycine cleavage system H]-N6-octanoyl-L-lysine. Octanoyl-[acp] + Glycine cleavage system H <=> [Glycine cleavage system H]-N6-octanoyl-L-lysine + Acyl-carrier protein (R12428, EC 2.3.1.181). Catalysed by lipoyl(octanoyl) transferase: lipB.
Step 4: [Glycine cleavage system H]-N6-octanoyl-L-lysine => Dihydrolipoylprotein. [Glycine cleavage system H]-N6-octanoyl-L-lysine + [Fe-S] cluster scaffold protein carrying a [4Fe-4S]2+ cluster + 2 S-Adenosyl-L-methionine + 2 Reduced [2Fe-2S] ferredoxin + 8 H+ <=> Dihydrolipoylprotein + [Fe-S] cluster scaffold protein + 2 Hydrogen sulfide + 4 Fe2+ + 2 L-Methionine + 2 5'-Deoxyadenosine + 2 Oxidized [2Fe-2S] ferredoxin (R12424, EC 2.8.1.8). Catalysed by lipoyl synthase: lipA.

Riboflavin biosynthesis, plants and bacteria, GTP => riboflavin/FMN/FAD (module M00125, partly present)
Step 1: GTP => 2,5-Diamino-6-(5-phospho-D-ribosylamino)pyrimidin-4(3H)-one. GTP + 4 H2O <=> Formate + 2,5-Diamino-6-(5-phospho-D-ribosylamino)pyrimidin-4(3H)-one + 2 Orthophosphate (R00425, EC 3.5.4.25). Catalysed by 3,4-dihydroxy 2-butanone 4-phosphate synthase / GTP cyclohydrolase II: ribB (B1917_3263).
Step 2: 2,5-Diamino-6-(5-phospho-D-ribosylamino)pyrimidin-4(3H)-one => 5-Amino-6-(5'-phosphoribosylamino)uracil. 2,5-Diamino-6-(5-phospho-D-ribosylamino)pyrimidin-4(3H)-one + H2O <=> 5-Amino-6-(5'-phosphoribosylamino)uracil + Ammonia (R03459, EC 3.5.4.26). Catalysed by diaminohydroxyphosphoribosylaminopyrimidine deaminase / 5-amino-6-(5-phosphoribosylamino)uracil reductase: B1917_0885.
Step 3: 5-Amino-6-(5'-phosphoribosylamino)uracil => 5-Amino-6-(5'-phospho-D-ribitylamino)uracil. 5-Amino-6-(5'-phospho-D-ribitylamino)uracil + NADP+ <=> 5-Amino-6-(5'-phosphoribosylamino)uracil + NADPH + H+ (R03458, EC 1.1.1.193). Catalysed by diaminohydroxyphosphoribosylaminopyrimidine deaminase / 5-amino-6-(5-phosphoribosylamino)uracil reductase: B1917_0885.
Step 4: 5-Amino-6-(5'-phospho-D-ribitylamino)uracil => 5-Amino-6-(1-D-ribitylamino)uracil. Reaction R07280. No gene is listed for this step.
Step 5: New starting compound: D-Ribulose 5-phosphate => L-3,4-Dihydroxybutan-2-one 4-phosphate. D-Ribulose 5-phosphate <=> L-3,4-Dihydroxybutan-2-one 4-phosphate + Formate (R07281, EC 4.1.99.12). Catalysed by 3,4-dihydroxy 2-butanone 4-phosphate synthase: ribB (B1917_3604); 3,4-dihydroxy 2-butanone 4-phosphate synthase / GTP cyclohydrolase II: ribB.
Step 6: 5-Amino-6-(1-D-ribitylamino)uracil + L-3,4-Dihydroxybutan-2-one 4-phosphate => 6,7-Dimethyl-8-(D-ribityl)lumazine. 5-Amino-6-(1-D-ribitylamino)uracil + L-3,4-Dihydroxybutan-2-one 4-phosphate <=> 6,7-Dimethyl-8-(D-ribityl)lumazine + 2 H2O + Orthophosphate (R04457, EC 2.5.1.78). Catalysed by 6,7-dimethyl-8-ribityllumazine synthase: ribH (B1917_3264).
